One subsystem of P3_H11 (Mvgnu/glyclact), a genome-scale metabolic model of an organism or community that the file does not name: 6 reactions and 9 genes.
The model file names no subsystems; reactions are grouped by the subsystem or pathway that their identifiers have in BiGG, VMH, KEGG or MetaCyc, so a group may be only a fragment of its pathway.

reaction | equation | compartment | EC | gene rule | PMID
Alanine racemase | L-Alanine <=> D-Alanine | cytosol | 5.1.1.1 | FBBCLEJG_01550 or FBBCLEJG_02268 | -
L-alanine transaminase | 2-Oxoglutarate + L-Alanine <=> L-Glutamate + Pyruvate | cytosol | 2.6.1.2 | FBBCLEJG_00225 | -
Aspartate transaminase | 2-Oxoglutarate + L-Aspartate <=> L-Glutamate + Oxaloacetate | cytosol | 2.6.1.1 | FBBCLEJG_01128 or FBBCLEJG_02386 | -
Aspartate racemase | D-Aspartate <=> L-Aspartate | cytosol | 5.1.1.13 | FBBCLEJG_02052 | -
Asparagine synthase (glutamine-hydrolysing) | L-Aspartate + ATP + L-Glutamine + H2O => AMP + L-Asparagine + L-Glutamate + H+ + Diphosphate | cytosol | 6.3.5.4 | FBBCLEJG_00429 or FBBCLEJG_02054 | -
L-asparaginase | L-Asparagine + H2O => L-Aspartate + Ammonium | cytosol | 3.5.1.1, 3.5.1.38, 3.5.5.4 | FBBCLEJG_01445 | -

Subsystem: Alanine and Aspartate Metabolism